# Biosynthesis of cofactors - Mycobacterium sp. JS623 (part 1 of 2)
KEGG pathway msa01240
Organism: Mycobacterium sp. JS623 (Prokaryotes > Bacteria > Actinomycetota > Mycobacterium)
Projected from a reference pathway through KEGG orthologs, so not all of it need apply to this organism.
Class: Pathway map

[Cobalamin biosynthesis, cobyrinate a,c-diamide => cobalamin (module M00122, complete in this genome)]
(1) Cob(II)yrinate a,c diamide => Adenosyl cobyrinate a,c diamide. 2 ATP + 2 Cob(II)yrinate a,c diamide + [Reduced NADPH---hemoprotein reductase] <=> 2 Triphosphate + 2 Adenosyl cobyrinate a,c diamide + [Oxidized NADPH---hemoprotein reductase] (R12184, EC 2.5.1.17). Catalysed by cob(I)alamin adenosyltransferase: Mycsm_04709; cob(I)alamin adenosyltransferase: Mycsm_02467.
(2) Adenosyl cobyrinate a,c diamide => Adenosyl cobyrinate hexaamide. Adenosyl cobyrinate a,c diamide + 4 L-Glutamine + 4 ATP + 4 H2O <=> Adenosyl cobyrinate hexaamide + 4 L-Glutamate + 4 Orthophosphate + 4 ADP (R05225, EC 6.3.5.10). Catalysed by adenosylcobyric acid synthase: Mycsm_02431.
(3) Adenosyl cobyrinate hexaamide => Adenosyl cobinamide. ATP + Adenosyl cobyrinate hexaamide + (R)-1-Aminopropan-2-ol <=> ADP + Orthophosphate + Adenosyl cobinamide (R07302, EC 6.3.1.10). Catalysed by adenosylcobinamide-phosphate synthase: Mycsm_03965.
(4) Adenosyl cobinamide => Adenosyl cobinamide phosphate. Adenosyl cobinamide + ATP <=> Adenosyl cobinamide phosphate + ADP (R05221, EC 2.7.1.156). Catalysed by adenosylcobinamide kinase / adenosylcobinamide-phosphate guanylyltransferase: Mycsm_03909. Alternatively: Adenosyl cobinamide + GTP <=> Adenosyl cobinamide phosphate + GDP (R06558, EC 2.7.1.156). Catalysed by adenosylcobinamide kinase / adenosylcobinamide-phosphate guanylyltransferase: Mycsm_03909.
- Alternative to steps 3-4: Adenosyl cobyrinate hexaamide => Adenosyl cobinamide phosphate. Adenosyl cobyrinate hexaamide + D-1-Aminopropan-2-ol O-phosphate + ATP <=> Adenosyl cobinamide phosphate + ADP + Orthophosphate (R06529, EC 6.3.1.10). Catalysed by adenosylcobinamide-phosphate synthase: Mycsm_03965.
(5) Adenosyl cobinamide phosphate => Adenosine-GDP-cobinamide. Adenosyl cobinamide phosphate + GTP <=> Adenosine-GDP-cobinamide + Diphosphate (R05222, EC 2.7.7.62). Catalysed by adenosylcobinamide kinase / adenosylcobinamide-phosphate guanylyltransferase: Mycsm_03909.
(6) New starting compound: Dimethylbenzimidazole => N1-(5-Phospho-alpha-D-ribosyl)-5,6-dimethylbenzimidazole. Nicotinate D-ribonucleotide + Dimethylbenzimidazole <=> Nicotinate + N1-(5-Phospho-alpha-D-ribosyl)-5,6-dimethylbenzimidazole + H+ (R04148, EC 2.4.2.21). Catalysed by nicotinate-nucleotide--dimethylbenzimidazole phosphoribosyltransferase: Mycsm_03910.
(7) N1-(5-Phospho-alpha-D-ribosyl)-5,6-dimethylbenzimidazole => alpha-Ribazole. N1-(5-Phospho-alpha-D-ribosyl)-5,6-dimethylbenzimidazole + H2O <=> alpha-Ribazole + Orthophosphate (R04594, EC 3.1.3.73). Catalysed by ribonuclease H / adenosylcobalamin/alpha-ribazole phosphatase: Mycsm_03958.
(8) Adenosine-GDP-cobinamide + alpha-Ribazole => Cobamide coenzyme. Cobamide coenzyme + GMP <=> Adenosine-GDP-cobinamide + alpha-Ribazole (R05223, EC 2.7.8.26). Catalysed by adenosylcobinamide-GDP ribazoletransferase: Mycsm_03911.

[Heme biosynthesis, bacteria, glutamyl-tRNA => coproporphyrin III => heme (module M00926, complete in this genome)]
(1) L-Glutamyl-tRNA(Glu) => (S)-4-Amino-5-oxopentanoate. L-Glutamyl-tRNA(Glu) + NADPH + H+ <=> (S)-4-Amino-5-oxopentanoate + tRNA(Glu) + NADP+ (R04109, EC 1.2.1.70). Catalysed by glutamyl-tRNA reductase: Mycsm_00563.
(2) (S)-4-Amino-5-oxopentanoate => 5-Aminolevulinate. 5-Aminolevulinate <=> (S)-4-Amino-5-oxopentanoate (R02272, EC 5.4.3.8). Catalysed by glutamate-1-semialdehyde 2,1-aminomutase: Mycsm_00579.
(3) 5-Aminolevulinate => Porphobilinogen. 2 5-Aminolevulinate <=> Porphobilinogen + 2 H2O (R00036, EC 4.2.1.24). Catalysed by porphobilinogen synthase: Mycsm_00566.
(4) Porphobilinogen => Hydroxymethylbilane. 4 Porphobilinogen + H2O <=> Hydroxymethylbilane + 4 Ammonia (R00084, EC 2.5.1.61). Catalysed by hydroxymethylbilane synthase: Mycsm_00564.
(5) Hydroxymethylbilane => Uroporphyrinogen III. Hydroxymethylbilane <=> Uroporphyrinogen III + H2O (R03165, EC 4.2.1.75). Catalysed by uroporphyrinogen-III synthase: Mycsm_00224; uroporphyrinogen III methyltransferase / synthase: Mycsm_00565.
(6) Uroporphyrinogen III => Coproporphyrinogen III. Uroporphyrinogen III <=> Coproporphyrinogen III + 4 CO2 (R03197, EC 4.1.1.37). Catalysed by uroporphyrinogen decarboxylase: Mycsm_02632.
(7) Coproporphyrinogen III => Coproporphyrin III. Coproporphyrinogen III + 3 Oxygen <=> Coproporphyrin III + 3 Hydrogen peroxide (R04178, EC 1.3.3.15). Catalysed by protoporphyrinogen/coproporphyrinogen III oxidase: Mycsm_02633.
(8) Coproporphyrin III => Fe-coproporphyrin III. Fe-coproporphyrin III + 2 H+ <=> Coproporphyrin III + Fe2+ (R11329, EC 4.99.1.9). Catalysed by protoporphyrin/coproporphyrin ferrochelatase: Mycsm_02908.
(9) Fe-coproporphyrin III => Heme. Fe-coproporphyrin III + 2 Hydrogen peroxide <=> Heme + 2 CO2 + 4 H2O (R11522, EC 1.3.98.5). Catalysed by hydrogen peroxide-dependent heme synthase: Mycsm_02634.

[Siroheme biosynthesis, glutamyl-tRNA => siroheme (module M00846, complete in this genome)]
(1) L-Glutamyl-tRNA(Glu) => (S)-4-Amino-5-oxopentanoate. Reaction R04109 (Mycsm_00563), as in step 1 of module M00926.
(2) (S)-4-Amino-5-oxopentanoate => 5-Aminolevulinate. Reaction R02272 (Mycsm_00579), as in step 2 of module M00926.
(3) 5-Aminolevulinate => Porphobilinogen. Reaction R00036 (Mycsm_00566), as in step 3 of module M00926.
(4) Porphobilinogen => Hydroxymethylbilane. Reaction R00084 (Mycsm_00564), as in step 4 of module M00926.
(5) Hydroxymethylbilane => Uroporphyrinogen III. Reaction R03165 (Mycsm_00224, Mycsm_00565), as in step 5 of module M00926.
(6) Uroporphyrinogen III => Precorrin 2. 2 S-Adenosyl-L-methionine + Uroporphyrinogen III <=> 2 S-Adenosyl-L-homocysteine + Precorrin 2 (R03194, EC 2.1.1.107). Catalysed by uroporphyrin-III C-methyltransferase / precorrin-2 dehydrogenase / sirohydrochlorin ferrochelatase: Mycsm_02469; uroporphyrinogen III methyltransferase / synthase: Mycsm_00565.
(7) Precorrin 2 => Sirohydrochlorin. Precorrin 2 + NAD+ <=> Sirohydrochlorin + NADH + H+ (R03947, EC 1.3.1.76). Catalysed by uroporphyrin-III C-methyltransferase / precorrin-2 dehydrogenase / sirohydrochlorin ferrochelatase: Mycsm_02469.
(8) Sirohydrochlorin => Siroheme. Siroheme + 2 H+ <=> Fe2+ + Sirohydrochlorin (R02864, EC 4.99.1.4). Catalysed by uroporphyrin-III C-methyltransferase / precorrin-2 dehydrogenase / sirohydrochlorin ferrochelatase: Mycsm_02469.

[Pyrimidine ribonucleotide biosynthesis, UMP => UDP/UTP,CDP/CTP (module M00052, complete in this genome)]
(1) UMP <=> UDP. ATP + UMP <=> ADP + UDP (R00158, EC 2.7.4.22). Catalysed by uridylate kinase: Mycsm_02370.
(2) UDP <=> UTP. ATP + UDP <=> ADP + UTP (R00156, EC 2.7.4.6). Catalysed by nucleoside-diphosphate kinase: Mycsm_04209.
(3) UTP => CTP. ATP + UTP + Ammonia <=> ADP + Orthophosphate + CTP (R00571, EC 6.3.4.2). Catalysed by CTP synthase: Mycsm_03115. Alternatively: ATP + UTP + L-Glutamine + H2O <=> ADP + Orthophosphate + CTP + L-Glutamate (R00573, EC 6.3.4.2). Catalysed by CTP synthase: Mycsm_03115.
(4) CTP <=> CDP. ATP + CDP <=> ADP + CTP (R00570, EC 2.7.4.6). Catalysed by nucleoside-diphosphate kinase: Mycsm_04209.

[NAD biosynthesis, aspartate => quinolinate => NAD (module M00115, complete in this genome)]
(1) L-Aspartate => Iminoaspartate. L-Aspartate + Oxygen <=> Iminoaspartate + Hydrogen peroxide (R00481, EC 1.4.3.16). Catalysed by L-aspartate oxidase: Mycsm_02960.
(2) Iminoaspartate => Quinolinate. Quinolinate + 2 H2O + Orthophosphate <=> Iminoaspartate + Glycerone phosphate (R04292, EC 2.5.1.72). Catalysed by quinolinate synthase: Mycsm_02959.
(3) Quinolinate => Nicotinate D-ribonucleotide. Nicotinate D-ribonucleotide + Diphosphate + CO2 <=> Quinolinate + 5-Phospho-alpha-D-ribose 1-diphosphate (R03348, EC 2.4.2.19). Catalysed by nicotinate-nucleotide pyrophosphorylase (carboxylating): Mycsm_02961.
(4) Nicotinate D-ribonucleotide => Deamino-NAD+. ATP + Nicotinate D-ribonucleotide <=> Diphosphate + Deamino-NAD+ (R03005, EC 2.7.7.18). Catalysed by nicotinate-nucleotide adenylyltransferase: Mycsm_04192.
(5) Deamino-NAD+ => NAD+. ATP + Deamino-NAD+ + L-Glutamine + H2O <=> AMP + Diphosphate + NAD+ + L-Glutamate (R00257, EC 6.3.5.1). Catalysed by NAD+ synthase (glutamine-hydrolysing): Mycsm_03564, Mycsm_04200.

[Pantothenate biosynthesis, valine/L-aspartate => pantothenate (module M00119, complete in this genome)]
(1) L-Valine <=> 3-Methyl-2-oxobutanoic acid. L-Valine + 2-Oxoglutarate <=> 3-Methyl-2-oxobutanoic acid + L-Glutamate (R01214, EC 2.6.1.42). Catalysed by branched-chain amino acid aminotransferase: Mycsm_00269, Mycsm_03913.
(2) 3-Methyl-2-oxobutanoic acid => 2-Dehydropantoate. 5,10-Methylenetetrahydrofolate + 3-Methyl-2-oxobutanoic acid + H2O <=> Tetrahydrofolate + 2-Dehydropantoate (R01226, EC 2.1.2.11). Catalysed by 3-methyl-2-oxobutanoate hydroxymethyltransferase: Mycsm_03937.
(3) 2-Dehydropantoate => (R)-Pantoate. (R)-Pantoate + NADP+ <=> 2-Dehydropantoate + NADPH + H+ (R02472, EC 1.1.1.169). Catalysed by 2-dehydropantoate 2-reductase: Mycsm_01492, Mycsm_02759.
(4) New starting compound: L-Aspartate => beta-Alanine. L-Aspartate <=> beta-Alanine + CO2 (R00489, EC 4.1.1.11). Catalysed by aspartate 1-decarboxylase: Mycsm_05916.
(5) (R)-Pantoate + beta-Alanine => Pantothenate. ATP + (R)-Pantoate + beta-Alanine <=> AMP + Diphosphate + Pantothenate (R02473, EC 6.3.2.1). Catalysed by pantoate--beta-alanine ligase: Mycsm_05917.

[Coenzyme A biosynthesis, pantothenate => CoA (module M00120, complete in this genome)]
(1) Pantothenate => D-4'-Phosphopantothenate. ATP + Pantothenate <=> ADP + D-4'-Phosphopantothenate (R03018, EC 2.7.1.33). Catalysed by type I pantothenate kinase: Mycsm_05069; type III pantothenate kinase: Mycsm_05915.
(2) D-4'-Phosphopantothenate => (R)-4'-Phosphopantothenoyl-L-cysteine. CTP + D-4'-Phosphopantothenate + L-Cysteine <=> CMP + Diphosphate + (R)-4'-Phosphopantothenoyl-L-cysteine (R04231, EC 6.3.2.5). Catalysed by phosphopantothenoylcysteine decarboxylase / phosphopantothenate---cysteine ligase: Mycsm_02826.
(3) (R)-4'-Phosphopantothenoyl-L-cysteine => Pantetheine 4'-phosphate. (R)-4'-Phosphopantothenoyl-L-cysteine <=> Pantetheine 4'-phosphate + CO2 (R03269, EC 4.1.1.36). Catalysed by phosphopantothenoylcysteine decarboxylase / phosphopantothenate---cysteine ligase: Mycsm_02826.
(4) Pantetheine 4'-phosphate => Dephospho-CoA. ATP + Pantetheine 4'-phosphate <=> Diphosphate + Dephospho-CoA (R03035, EC 2.7.7.3). Catalysed by pantetheine-phosphate adenylyltransferase: Mycsm_02284.
(5) Dephospho-CoA => CoA. ATP + Dephospho-CoA <=> ADP + CoA (R00130, EC 2.7.1.24). Catalysed by dephospho-CoA kinase: Mycsm_03035.

[Biotin biosynthesis, pimeloyl-ACP/CoA => biotin (module M00123, complete in this genome)]
(1) Pimeloyl-[acyl-carrier protein] => 8-Amino-7-oxononanoate. Pimeloyl-[acyl-carrier protein] + L-Alanine <=> 8-Amino-7-oxononanoate + Acyl-carrier protein + CO2 (R10124, EC 2.3.1.47). Catalysed by 8-amino-7-oxononanoate synthase: Mycsm_02949.
(2) New starting compound: Pimeloyl-CoA => 8-Amino-7-oxononanoate. Pimeloyl-CoA + L-Alanine <=> 8-Amino-7-oxononanoate + CoA + CO2 (R03210, EC 2.3.1.47). Catalysed by 8-amino-7-oxononanoate synthase: Mycsm_02949.
(3) 8-Amino-7-oxononanoate => 7,8-Diaminononanoate. S-Adenosyl-L-methionine + 8-Amino-7-oxononanoate <=> S-Adenosyl-4-methylthio-2-oxobutanoate + 7,8-Diaminononanoate (R03231, EC 2.6.1.62). Catalysed by adenosylmethionine---8-amino-7-oxononanoate aminotransferase: Mycsm_02948.
(4) 7,8-Diaminononanoate => Dethiobiotin. ATP + 7,8-Diaminononanoate + CO2 <=> ADP + Orthophosphate + Dethiobiotin (R03182, EC 6.3.3.3). Catalysed by dethiobiotin synthetase: Mycsm_02950.
(5) Dethiobiotin => Biotin. Dethiobiotin + Sulfur donor + 2 S-Adenosyl-L-methionine + 2 e- + 2 H+ <=> Biotin + 2 L-Methionine + 2 5'-Deoxyadenosine (R01078, EC 2.8.1.6). Catalysed by biotin synthase: Mycsm_02954.

[Adenine ribonucleotide biosynthesis, IMP => ADP,ATP (module M00049, complete in this genome)]
(1) IMP => N6-(1,2-Dicarboxyethyl)-AMP. GTP + IMP + L-Aspartate <=> GDP + Orthophosphate + N6-(1,2-Dicarboxyethyl)-AMP (R01135, EC 6.3.4.4). Catalysed by adenylosuccinate synthase: Mycsm_00400.
(2) N6-(1,2-Dicarboxyethyl)-AMP => AMP. N6-(1,2-Dicarboxyethyl)-AMP <=> Fumarate + AMP (R01083, EC 4.3.2.2). Catalysed by adenylosuccinate lyase: Mycsm_05660.
(3) AMP => ADP. ATP + AMP <=> 2 ADP (R00127, EC 2.7.4.3). Catalysed by adenylate kinase: Mycsm_01050, Mycsm_02022.
(4) ADP => ATP. ATP + NDP <=> ADP + Nucleoside triphosphate (R00331, EC 2.7.4.6). Catalysed by nucleoside-diphosphate kinase: Mycsm_04209.

[Lipoic acid biosynthesis, plants and bacteria, octanoyl-ACP => dihydrolipoyl-E2/H (module M00881, complete in this genome)]
(1) Octanoyl-[acp] => [Lipoyl-carrier protein E2]-N6-octanoyl-L-lysine. Octanoyl-[acp] + Lipoyl-carrier protein E2 <=> [Lipoyl-carrier protein E2]-N6-octanoyl-L-lysine + Acyl-carrier protein (R12427, EC 2.3.1.181). Catalysed by lipoyl(octanoyl) transferase: Mycsm_03921.
(2) [Lipoyl-carrier protein E2]-N6-octanoyl-L-lysine => Enzyme N6-(dihydrolipoyl)lysine. [Lipoyl-carrier protein E2]-N6-octanoyl-L-lysine + [Fe-S] cluster scaffold protein carrying a [4Fe-4S]2+ cluster + 2 S-Adenosyl-L-methionine + 2 Reduced [2Fe-2S] ferredoxin + 8 H+ <=> Enzyme N6-(dihydrolipoyl)lysine + [Fe-S] cluster scaffold protein + 2 Hydrogen sulfide + 4 Fe2+ + 2 L-Methionine + 2 5'-Deoxyadenosine + 2 Oxidized [2Fe-2S] ferredoxin (R12423, EC 2.8.1.8). Catalysed by lipoyl synthase: Mycsm_03922.
(3) From the substrate of step 1: Octanoyl-[acp] => [Glycine cleavage system H]-N6-octanoyl-L-lysine. Octanoyl-[acp] + Glycine cleavage system H <=> [Glycine cleavage system H]-N6-octanoyl-L-lysine + Acyl-carrier protein (R12428, EC 2.3.1.181). Catalysed by lipoyl(octanoyl) transferase: Mycsm_03921.
(4) [Glycine cleavage system H]-N6-octanoyl-L-lysine => Dihydrolipoylprotein. [Glycine cleavage system H]-N6-octanoyl-L-lysine + [Fe-S] cluster scaffold protein carrying a [4Fe-4S]2+ cluster + 2 S-Adenosyl-L-methionine + 2 Reduced [2Fe-2S] ferredoxin + 8 H+ <=> Dihydrolipoylprotein + [Fe-S] cluster scaffold protein + 2 Hydrogen sulfide + 4 Fe2+ + 2 L-Methionine + 2 5'-Deoxyadenosine + 2 Oxidized [2Fe-2S] ferredoxin (R12424, EC 2.8.1.8). Catalysed by lipoyl synthase: Mycsm_03922.

[Cobalamin biosynthesis, aerobic, uroporphyrinogen III => precorrin 2 => cobyrinate a,c-diamide (module M00925, partly present)]
(1) Uroporphyrinogen III => Precorrin 2. Reaction R03194 (Mycsm_02469, Mycsm_00565), as in step 6 of module M00846.
(2) Precorrin 2 => Precorrin 3A. S-Adenosyl-L-methionine + Precorrin 2 <=> S-Adenosyl-L-homocysteine + Precorrin 3A + H+ (R03948, EC 2.1.1.130). Catalysed by precorrin-2 C20-methyltransferase / precorrin-3B C17-methyltransferase: Mycsm_03714.
(3) Precorrin 3A => Precorrin 3B. Precorrin 3A + Oxygen + NADH + H+ <=> Precorrin 3B + NAD+ + H2O (R05217, EC 1.14.13.83). Catalysed by precorrin-3B synthase: Mycsm_03710.
(4) Precorrin 3B => Precorrin 4. S-Adenosyl-L-methionine + Precorrin 3B <=> S-Adenosyl-L-homocysteine + Precorrin 4 (R05180, EC 2.1.1.131). Catalysed by precorrin-2 C20-methyltransferase / precorrin-3B C17-methyltransferase: Mycsm_03714.
(5) Precorrin 4 => Precorrin 5. S-Adenosyl-L-methionine + Precorrin 4 <=> S-Adenosyl-L-homocysteine + Precorrin 5 (R05181, EC 2.1.1.133). Catalysed by precorrin-4/cobalt-precorrin-4 C11-methyltransferase: Mycsm_03717.
(6) Precorrin 5 => Precorrin 6X. Precorrin 6X + Acetate + S-Adenosyl-L-homocysteine <=> Precorrin 5 + S-Adenosyl-L-methionine + H2O (R05219, EC 2.1.1.152). Catalysed by precorrin-6A synthase: Mycsm_05301.
(7) Precorrin 6X => Precorrin 6Y. Precorrin 6Y + NADP+ <=> Precorrin 6X + NADPH + H+ (R05150, EC 1.3.1.54). Catalysed by precorrin-6A/cobalt-precorrin-6A reductase: Mycsm_03716.
(8) Precorrin 6Y => Precorrin 8X. 2 S-Adenosyl-L-methionine + Precorrin 6Y <=> 2 S-Adenosyl-L-homocysteine + Precorrin 8X + CO2 (R05149, EC 2.1.1.132). Catalysed by precorrin-6B C5,15-methyltransferase / cobalt-precorrin-6B C5,C15-methyltransferase: Mycsm_03718.
(9) Precorrin 8X <=> Hydrogenobyrinate (R05177, EC 5.4.99.61). Catalysed by precorrin-8X/cobalt-precorrin-8 methylmutase: Mycsm_03713.
(10) Hydrogenobyrinate => Hydrogenobyrinate a,c diamide. Hydrogenobyrinate + 2 L-Glutamine + 2 ATP + 2 H2O <=> Hydrogenobyrinate a,c diamide + 2 Orthophosphate + 2 L-Glutamate + 2 ADP (R05224, EC 6.3.5.9). Catalysed by cobyrinic acid a,c-diamide synthase: Mycsm_02468.
(11) Hydrogenobyrinate a,c diamide => Cob(II)yrinate a,c diamide. Hydrogenobyrinate a,c diamide + Cobalt ion + ATP + H2O <=> Cob(II)yrinate a,c diamide + Orthophosphate + ADP + H+ (R05227, EC 6.6.1.2). Catalysed by cobaltochelatase CobN: Mycsm_03705.

[Heme biosynthesis, plants and bacteria, glutamate => heme (module M00121, partly present)]
(1) L-Glutamate => L-Glutamyl-tRNA(Glu). tRNA(Glu) + L-Glutamate + ATP <=> L-Glutamyl-tRNA(Glu) + Diphosphate + AMP (R05578, EC 6.1.1.17). Catalysed by glutamyl-tRNA synthetase: Mycsm_02253, Mycsm_06087.
(2) L-Glutamyl-tRNA(Glu) => (S)-4-Amino-5-oxopentanoate. Reaction R04109 (Mycsm_00563), as in step 1 of module M00926.
(3) (S)-4-Amino-5-oxopentanoate => 5-Aminolevulinate. Reaction R02272 (Mycsm_00579), as in step 2 of module M00926.
(4) 5-Aminolevulinate => Porphobilinogen. Reaction R00036 (Mycsm_00566), as in step 3 of module M00926.
(5) Porphobilinogen => Hydroxymethylbilane. Reaction R00084 (Mycsm_00564), as in step 4 of module M00926.
(6) Hydroxymethylbilane => Uroporphyrinogen III. Reaction R03165 (Mycsm_00224, Mycsm_00565), as in step 5 of module M00926.
(7) Uroporphyrinogen III => Coproporphyrinogen III. Reaction R03197 (Mycsm_02632), as in step 6 of module M00926.
(8) Coproporphyrinogen III => Protoporphyrinogen IX. Reaction R03220 or R06895. No gene is listed for this step.
(9) Protoporphyrinogen IX => Protoporphyrin. Protoporphyrinogen IX + 3 Oxygen <=> Protoporphyrin + 3 Hydrogen peroxide (R03222, EC 1.3.3.4). Catalysed by protoporphyrinogen/coproporphyrinogen III oxidase: Mycsm_02633.
(10) Protoporphyrin => Heme. Protoporphyrin + Fe2+ <=> Heme + 2 H+ (R00310, EC 4.98.1.1). Catalysed by protoporphyrin/coproporphyrin ferrochelatase: Mycsm_02908.

[Riboflavin biosynthesis, plants and bacteria, GTP => riboflavin/FMN/FAD (module M00125, partly present)]
(1) GTP => 2,5-Diamino-6-(5-phospho-D-ribosylamino)pyrimidin-4(3H)-one. GTP + 4 H2O <=> Formate + 2,5-Diamino-6-(5-phospho-D-ribosylamino)pyrimidin-4(3H)-one + 2 Orthophosphate (R00425, EC 3.5.4.25). Catalysed by 3,4-dihydroxy 2-butanone 4-phosphate synthase / GTP cyclohydrolase II: Mycsm_01820, Mycsm_02849, Mycsm_05189.
(2) 2,5-Diamino-6-(5-phospho-D-ribosylamino)pyrimidin-4(3H)-one => 5-Amino-6-(5'-phosphoribosylamino)uracil. 2,5-Diamino-6-(5-phospho-D-ribosylamino)pyrimidin-4(3H)-one + H2O <=> 5-Amino-6-(5'-phosphoribosylamino)uracil + Ammonia (R03459, EC 3.5.4.26). Catalysed by diaminohydroxyphosphoribosylaminopyrimidine deaminase / 5-amino-6-(5-phosphoribosylamino)uracil reductase: Mycsm_02841.
(3) 5-Amino-6-(5'-phosphoribosylamino)uracil => 5-Amino-6-(5'-phospho-D-ribitylamino)uracil. 5-Amino-6-(5'-phospho-D-ribitylamino)uracil + NADP+ <=> 5-Amino-6-(5'-phosphoribosylamino)uracil + NADPH + H+ (R03458, EC 1.1.1.193). Catalysed by diaminohydroxyphosphoribosylaminopyrimidine deaminase / 5-amino-6-(5-phosphoribosylamino)uracil reductase: Mycsm_02841.
(4) 5-Amino-6-(5'-phospho-D-ribitylamino)uracil => 5-Amino-6-(1-D-ribitylamino)uracil. Reaction R07280. No gene is listed for this step.
(5) New starting compound: D-Ribulose 5-phosphate => L-3,4-Dihydroxybutan-2-one 4-phosphate. D-Ribulose 5-phosphate <=> L-3,4-Dihydroxybutan-2-one 4-phosphate + Formate (R07281, EC 4.1.99.12). Catalysed by 3,4-dihydroxy 2-butanone 4-phosphate synthase / GTP cyclohydrolase II: Mycsm_01820, Mycsm_02849, Mycsm_05189.
(6) 5-Amino-6-(1-D-ribitylamino)uracil + L-3,4-Dihydroxybutan-2-one 4-phosphate => 6,7-Dimethyl-8-(D-ribityl)lumazine. 5-Amino-6-(1-D-ribitylamino)uracil + L-3,4-Dihydroxybutan-2-one 4-phosphate <=> 6,7-Dimethyl-8-(D-ribityl)lumazine + 2 H2O + Orthophosphate (R04457, EC 2.5.1.78). Catalysed by 6,7-dimethyl-8-ribityllumazine synthase: Mycsm_02850.
(7) 6,7-Dimethyl-8-(D-ribityl)lumazine => Riboflavin. 2 6,7-Dimethyl-8-(D-ribityl)lumazine <=> Riboflavin + 5-Amino-6-(1-D-ribitylamino)uracil (R00066, EC 2.5.1.9). Catalysed by riboflavin synthase: Mycsm_02848.
(8) Riboflavin => FMN. ATP + Riboflavin <=> ADP + FMN (R00549, EC 2.7.1.26). Catalysed by riboflavin kinase / FMN adenylyltransferase: Mycsm_02494.
(9) FMN => FAD. ATP + FMN <=> Diphosphate + FAD (R00161, EC 2.7.7.2). Catalysed by riboflavin kinase / FMN adenylyltransferase: Mycsm_02494.

[Menaquinone biosynthesis, chorismate (+ polyprenyl-PP) => menaquinol (module M00116, partly present)]
(1) Chorismate <=> Isochorismate. Reaction R01717. No gene is listed for this step.
(2) Isochorismate => 2-Succinyl-5-enolpyruvyl-6-hydroxy-3-cyclohexene-1-carboxylate. Isochorismate + 2-Oxoglutarate <=> 2-Succinyl-5-enolpyruvyl-6-hydroxy-3-cyclohexene-1-carboxylate + CO2 (R08165, EC 2.2.1.9). Catalysed by 2-succinyl-5-enolpyruvyl-6-hydroxy-3-cyclohexene-1-carboxylate synthase: Mycsm_00680.
(3) 2-Succinyl-5-enolpyruvyl-6-hydroxy-3-cyclohexene-1-carboxylate => (1R,6R)-6-Hydroxy-2-succinylcyclohexa-2,4-diene-1-carboxylate. Reaction R08166. No gene is listed for this step.
(4) (1R,6R)-6-Hydroxy-2-succinylcyclohexa-2,4-diene-1-carboxylate => 2-Succinylbenzoate. 2-Succinylbenzoate + H2O <=> (1R,6R)-6-Hydroxy-2-succinylcyclohexa-2,4-diene-1-carboxylate (R04031, EC 4.2.1.113). Catalysed by o-succinylbenzoate synthase: Mycsm_00673.
(5) 2-Succinylbenzoate => 2-Succinylbenzoyl-CoA. ATP + 2-Succinylbenzoate + CoA <=> AMP + Diphosphate + 2-Succinylbenzoyl-CoA (R04030, EC 6.2.1.26). Catalysed by o-succinylbenzoate---CoA ligase: Mycsm_00653.
(6) 2-Succinylbenzoyl-CoA => 1,4-Dihydroxy-2-naphthoyl-CoA. 2-Succinylbenzoyl-CoA <=> 1,4-Dihydroxy-2-naphthoyl-CoA + H2O (R07263, EC 4.1.3.36). Catalysed by naphthoate synthase: Mycsm_00662, Mycsm_04680.
